AGORA2 Staphylococcus aureus subsp aureus 21340: NAD metabolism
Organism: Staphylococcus aureus subsp aureus 21340
10 reactions and 8 genes.

- ATP + Nicotinamide adenine dinucleotide → ADP + proton + Nicotinamide adenine dinucleotide phosphate in the cytosol. NAD Kinase (EC 2.7.1.23), encoded by SA21340_RS08305.
- dTTP + Nicotinamide adenine dinucleotide → dTDP + proton + Nicotinamide adenine dinucleotide phosphate in the cytosol. NAD kinase (dTTP) (EC 2.7.1.23), encoded by SA21340_RS08305.
- hydrogenphosphate + N-Ribosylnicotinamide ⇌ proton + Nicotinamide + alpha-D-Ribose 1-phosphate in the cytosol. Purine-Nucleoside Phosphorylase (EC 2.4.2.-, 2.4.2.1), encoded by SA21340_RS09870 or SA21340_RS10590.
- Water + Nicotinamide → Nicotinate + Ammonium in the cytosol. nicotinamidase (EC 3.5.1.19), encoded by SA21340_RS14795.
- proton + Nicotinate + 5-Phospho-alpha-D-ribose 1-diphosphate → Nicotinate D-ribonucleotide + Diphosphate in the cytosol. NAPRTase (EC 2.4.2.11), encoded by SA21340_RS14820.
- ATP + proton + Nicotinate D-ribonucleotide → Deamino-NAD+ + Diphosphate in the cytosol. Nicotinate-Nucleotide Adenylyltransferase (EC 2.7.7.1, 2.7.7.18), encoded by 904771.3.1741_4.peg.
- ATP + Deamino-NAD+ + Ammonium → AMP + proton + Nicotinamide adenine dinucleotide + Diphosphate in the cytosol. NAD synthase (nh3) (EC 6.3.1.5, 6.3.5.1), encoded by 904771.3.2117.peg.
- 5,6-Dimethylbenzimidazole + Nicotinate D-ribonucleotide → N1-(5-Phospho-alpha-D-ribosyl)-5,6-dimethylbenzimidazole + proton + Nicotinate in the cytosol. Nicotinate-nucleotide dimethylbenzimidazole phosphoribosyltransferase (EC 2.4.2.21), no gene assigned.
- proton + Nicotinate + alpha-D-Ribose 1-phosphate ⇌ Nicotinate D-ribonucleoside + hydrogenphosphate in the cytosol. nucleotide phosphatase (EC 2.4.2.1), encoded by SA21340_RS10590 or SA21340_RS09870.
- Water + Nicotinate D-ribonucleotide → Nicotinate D-ribonucleoside + hydrogenphosphate in the cytosol. Nicotinate D-Ribonucleotide Phosphohydrolase (EC 3.1.3.-, 3.1.3.5), encoded by SA21340_RS05395.

Genes: SA21340_RS08305, 904771.3.2117.peg, SA21340_RS14820, SA21340_RS14795, 904771.3.1741_4.peg, SA21340_RS10590, SA21340_RS09870, SA21340_RS05395